One subsystem of AGORA2 Escherichia coli P0301867 13, a genome-scale metabolic model of Escherichia coli P0301867 13, version 2.01: 8 reactions and 13 genes.

reaction | equation | compartment | EC | gene rule | PMID
(5-Glutamyl)-peptide:amino-acid 5-glutamyltransferase | L-3-Cyanoalanine + L-glutamate + H+ <=> gamma-Glutamyl-beta-cyanoalanine + H2O | cytosol | 2.3.2.2 | ECP030186713_RS19700 | -
(5-Glutamyl)-peptide:amino-acid 5-glutamyltransferase | L-3-Cyanoalanine + L-glutamate + 2 H+ => gamma-Glutamyl-3-aminopropiononitrile + CO2 + H2O | cytosol | 2.3.2.2 | ECP030186713_RS19700 | -
Alanyl Aminopeptidase (Cys-Gly) | L-cysteinylglycine + H2O => L-cysteine + Glycine | cytosol | 3.4.11.1, 3.4.11.2, 3.4.11.23, 3.4.13.-, 3.4.13.18 | ECP030186713_RS01190 or ECP030186713_RS24605 or ECP030186713_RS13540 or ECP030186713_RS05845 or ECP030186713_RS01915 or ECP030186713_RS05180 or ECP030186713_RS14210 or (ECP030186713_RS05180 or ECP030186713_RS25255) | -
Gamma-Glutamylcysteine Synthetase | ATP + L-cysteine + L-glutamate => ADP + gamma-L-Glutamyl-L-cysteine + H+ + phosphate | cytosol | 6.3.2.2 | ECP030186713_RS14990 | -
Glutathione Synthetase | ATP + gamma-L-Glutamyl-L-cysteine + Glycine => ADP + Reduced glutathione + H+ + phosphate | cytosol | 6.3.2.3 | ECP030186713_RS16410 | -
Glutathione Peroxidase | 2 Reduced glutathione + Hydrogen peroxide => Oxidized glutathione + 2 H2O | cytosol | 1.11.1.9 | ECP030186713_RS10000 | -
glutathione disulfide reductase | 2 Reduced glutathione + NADP+ <=> Oxidized glutathione + H+ + NADPH | cytosol | 1.8.1.7 | ECP030186713_RS20025 | -
Gamma-glutamyltransferase | L-cysteinylglycine + L-glutamate => Reduced glutathione + H2O | cytosol | 2.3.2.2 | ECP030186713_RS19700 | -

Genes: ECP030186713_RS19700, ECP030186713_RS01190, ECP030186713_RS24605, ECP030186713_RS13540, ECP030186713_RS05845, ECP030186713_RS01915, ECP030186713_RS05180, ECP030186713_RS14210, ECP030186713_RS25255, ECP030186713_RS14990, ECP030186713_RS10000, ECP030186713_RS20025, ECP030186713_RS16410

Subsystem: Glutathione metabolism